# Protein export - Corynebacterium diphtheriae NCTC11397
KEGG pathway cdip03060
Organism: Corynebacterium diphtheriae NCTC11397 (Prokaryotes > Bacteria > Actinomycetota > Corynebacterium)
Genes are placed on KEGG's reference pathway by orthology. The organism may not use every step.
Class: Genetic Information Processing > Folding, sorting and degradation

The protein export is the active transport of proteins from the cytoplasm to the exterior of the cell, or to the periplasmic compartment in Gram-negative bacteria. The sec dependent pathway is the general protein export system that transports newly synthesized proteins into or across the cell membrane. The translocation channel is formed from a conserved trimeric membrane protein complex, called the Sec61/SecY complex. The twin-arginine translocation (Tat) pathway is another protein transport system that transports folded proteins in bacteria, archaea, and chloroplasts. Many Tat systems comprise three functionally different membrane proteins, TatA, TatB, and TatC, but TatA and TatE seem to have overlapping functions, with TatA having by far the more important role.

## Genes
secY (ERS451417_00474): preprotein translocase subunit SecY [K03076]
secE (ERS451417_00356): preprotein translocase subunit SecE [K03073]
secG (ERS451417_01307): preprotein translocase subunit SecG [K03075]
secD (ERS451417_01371): preprotein translocase subunit SecD [K03072]
secF (ERS451417_01370): preprotein translocase subunit SecF [K03074]
ERS451417_01372: preprotein translocase [K03210]
misCA (ERS451417_02295): inner membrane protein translocase component YidC [K03217]
yidC_1 (ERS451417_02402): putative inner membrane protein translocase component YidC [K03217]
secA1 (ERS451417_00634): preprotein translocase subunit SecA [K03070; EC 7.4.2.8]
secA2 (ERS451417_01202): preprotein translocase subunit SecA [K03070; EC 7.4.2.8]
srp (ERS451417_01548): signal recognition particle protein [K03106; EC 3.6.5.4]
ftsY (ERS451417_01552): cell division protein FtsY [K03110]
tatA (ERS451417_01242): twin arginine translocase protein A [K03116]
tatB (ERS451417_00899): twin arginine translocase protein B [K03117]
tatC (ERS451417_01241): twin arginine translocase protein C [K03118]
lepB (ERS451417_01541): signal peptidase I [K03100; EC 3.4.21.89]
lspA (ERS451417_01606): lipoprotein signal peptidase [K03101; EC 3.4.23.36]
